Glutamine, Glutamate, Aspartate and Asparagine Biosynthesis in Bartonella bacilliformis KC583
Subsystem of Bartonella_bacilliformis_KC583_SEED_model (yw595/SEED), a genome-scale metabolic model of Bartonella bacilliformis KC583. It holds 5 reactions and 5 genes.

1. L-Asparagine amidohydrolase, EC 3.5.1.38
   H2O + L-Asparagine => NH3 + L-Aspartate  (cytosol)
   Genes: peg.49

2. L-Aspartate:2-oxoglutarate aminotransferase, EC 2.6.1.1
   2-Oxoglutarate + L-Aspartate <=> L-Glutamate + Oxaloacetate  (cytosol)
   Genes: peg.578

3. L-Glutamate:ammonia ligase (ADP-forming), EC 6.3.1.2
   ATP + NH3 + L-Glutamate => ADP + Phosphate + L-Glutamine + H+  (cytosol)
   Genes: peg.755

4. L-Glutamate racemase, EC 5.1.1.3
   L-Glutamate <=> D-Glutamate  (cytosol)
   Genes: peg.837

5. L-Glutamate:NAD+ oxidoreductase (deaminating), EC 1.4.1.2
   H2O + NAD + L-Glutamate <=> NADH + NH3 + 2-Oxoglutarate + H+  (cytosol)
   Genes: peg.1038